One subsystem of AGORA 1.03 Propionibacterium propionicum F0230a, a genome-scale metabolic model of Propionibacterium propionicum F0230a: 11 reactions and 10 genes.

- D-Erythrose 4-phosphate + H2O + NAD+ <=> 4-Phospho-D-erythronate + 2 H+ + NADH in the cytosol. Erythrose 4-phosphate dehydrogenase (EC 1.2.1.72), encoded by 767029.3.peg.1039.
- 4-Phospho-D-erythronate + NAD+ <=> H+ + NADH + 2-Oxo-3-hydroxy-4-phosphobutanoate in the cytosol. Erythronate 4-phosphate (4per) dehydrogenase (EC 1.1.1.290), encoded by 767029.3.peg.1353 or 767029.3.peg.50.
- L-glutamate(1-) + 2-Oxo-3-hydroxy-4-phosphobutanoate <=> 2-Oxoglutarate + O-Phospho-4-hydroxy-L-threonine in the cytosol. O-Phospho-4-hydroxy-L-threonine:2-oxoglutarate aminotransferase (EC 2.6.1.52), encoded by 767029.3.peg.724.
- H2O + O-Phospho-4-hydroxy-L-threonine => 4-Hydroxy-L-threonine + phosphate in the cytosol. 4-Hydroxy-L-threonine synthase (EC 4.2.3, 4.2.3.1), encoded by g.27741.CDS.2214.
- 1-deoxy-D-xylulose 5-phosphate + NAD+ + O-Phospho-4-hydroxy-L-threonine => CO2 + 2 H2O + H+ + NADH + Pyridoxine 5-phosphate + phosphate in the cytosol. Pyridoxine 5-phosphate synthase, no gene assigned.
- O2 + Pyridoxine 5-phosphate => Hydrogen peroxide + Pyridoxal 5-phosphate in the cytosol. Pyridoxine 5-Phosphate Oxidase, encoded by g.27741.CDS.1753.
- NAD+ + Pyridoxine 5-phosphate => H+ + NADH + Pyridoxal 5-phosphate in the cytosol. pyridoxine 5-phosphate oxidase (anaerboic, encoded by 767029.3.peg.968.
- ATP + Pyridoxamine => ADP + H+ + Pyridoxamine 5-phosphate in the cytosol. Pyridoxamine Kinase (EC 2.7.1.35), encoded by g.27741.CDS.1915 or g.27741.CDS.1726.
- H2O + O2 + Pyridoxamine 5-phosphate => Hydrogen peroxide + Ammonium + Pyridoxal 5-phosphate in the cytosol. Pyridoxamine 5-Phosphate Oxidase, encoded by 767029.3.peg.968.
- ATP + Pyridoxal => ADP + H+ + Pyridoxal 5-phosphate in the cytosol. Pyridoxal Kinase (EC 2.7.1.35), encoded by 767029.3.peg.1537.
- ATP + Pyridoxine => ADP + H+ + Pyridoxine 5-phosphate in the cytosol. Pyridoxine Kinase (EC 2.7.1.35), encoded by g.27741.CDS.1915 or g.27741.CDS.1726.

Genes: g.27741.CDS.2214, 767029.3.peg.1039, 767029.3.peg.724, g.27741.CDS.1753, 767029.3.peg.968, 767029.3.peg.1353, 767029.3.peg.50, g.27741.CDS.1915, g.27741.CDS.1726, 767029.3.peg.1537

Subsystem: Vitamin B6 metabolism